B_producta (DriesClose/Validation-PaRMMoSaHN): mycolate biosynthesis
Organism: an organism or community that the file does not name
65 reactions and 13 genes.

reaction | equation | compartment | EC | gene rule | PMID
Propanoyl-CoA:carbon-dioxide ligase (ADP-forming) | ATP + H2CO3 + Propionyl-CoA → Phosphate + H+ + ADP + D-methylmalonyl-CoA | cytosol | 6.4.1.3 | OCPOBL_06145 | -
Dodecanoyl-[acyl-carrier protein]:malonyl-CoA C-acyltransferase(decarboxylating, oxoacyl- and enoyl-reducing) | H+ + NADH + (2E)-Dodecenoyl-[acp] → NAD + Dodecanoyl-ACP | cytosol | 1.3.1.9 | OCPOBL_12825 or OCPOBL_15085 or OCPOBL_27065 | -
dodecanoyl-[acyl-carrier-protein]:malonyl-[acyl-carrier-protein] C-acyltransferase (decarboxylating) | H+ + Dodecanoyl-ACP + Malonyl-acyl-carrierprotein- → CO2 + 3-oxotetradecanoyl-acp + ACP | cytosol | 2.3.1.179, 2.3.1.41 | OCPOBL_03330 or OCPOBL_12785 or OCPOBL_15085 or OCPOBL_27065 | -
(3R)-3-Hydroxytetradecanoyl-[acyl-carrier-protein]:NADP+ oxidoreductase | NADP + HMA ⇌ H+ + NADPH + 3-oxotetradecanoyl-acp | cytosol | 2.3.1.86 | OCPOBL_15085 or OCPOBL_15240 or OCPOBL_21570 or OCPOBL_27065 | -
acetyl-CoA:[acyl-carrier-protein] S-acetyltransferase | Acetyl-CoA + ACP ⇌ CoA + Acetyl-ACP | cytosol | 2.3.1.38 | OCPOBL_06040 | -
Acyl-[acyl-carrier-protein]:malonyl-[acyl-carrier-protein] C-acyltransferase (decarboxylating) | H+ + Malonyl-acyl-carrierprotein- + Acetyl-ACP → CO2 + Acetoacetyl-ACP + ACP | cytosol | 2.3.1.179, 2.3.1.41 | OCPOBL_03330 or OCPOBL_12785 or OCPOBL_15085 or OCPOBL_27065 | -
(3R)-3-Hydroxybutanoyl-[acyl-carrier protein]:NADP+ oxidoreductase | NADP + (R)-3-Hydroxybutanoyl-[acyl-carrier protein] ⇌ H+ + NADPH + Acetoacetyl-ACP | cytosol | 2.3.1.86 | OCPOBL_15085 or OCPOBL_15240 or OCPOBL_21570 or OCPOBL_27065 | -
Malonyl-CoA:[acyl-carrier-protein] S-malonyltransferase | Malonyl-CoA + ACP → CoA + Malonyl-acyl-carrierprotein- | cytosol | 2.3.1.39 | OCPOBL_03320 or OCPOBL_08960 or OCPOBL_15085 or OCPOBL_27065 | -
Octanoyl-[acyl-carrier protein]:malonyl-[acyl-carrier-protein] C-acyltransferase (decarboxylating) | H+ + Octanoyl-ACP + Malonyl-acyl-carrierprotein- → CO2 + 3-oxodecanoyl-acp + ACP | cytosol | 2.3.1.179, 2.3.1.41 | OCPOBL_03330 or OCPOBL_12785 or OCPOBL_15085 or OCPOBL_27065 | -
(3R)-3-Hydroxydecanoyl-[acyl-carrier-protein]:NADP+ oxidoreductase | H+ + NADPH + 3-oxodecanoyl-acp → NADP + (R)-3-Hydroxydecanoyl-[acyl-carrier protein] | cytosol | 2.3.1.86 | OCPOBL_15085 or OCPOBL_15240 or OCPOBL_21570 or OCPOBL_27065 | -
(3R)-3-Hydroxybutanoyl-[acyl-carrier-protein] hydro-lyase | (R)-3-Hydroxydecanoyl-[acyl-carrier protein] ⇌ H2O + (2E)-Decenoyl-[acp] | cytosol | 2.3.1.86 | OCPOBL_03340 or OCPOBL_15085 or OCPOBL_27065 | -
Decanoyl-[acyl-carrier protein]:malonyl-CoA C-acyltransferase(decarboxylating, oxoacyl- and enoyl-reducing) | H+ + NADH + (2E)-Decenoyl-[acp] → NAD + Decanoyl-ACP | cytosol | 1.3.1.9 | OCPOBL_12825 or OCPOBL_15085 or OCPOBL_27065 | -
Decanoyl-[acyl-carrier protein]:malonyl-[acyl-carrier-protein] C-acyltransferase (decarboxylating) | H+ + Decanoyl-ACP + Malonyl-acyl-carrierprotein- → CO2 + 3-oxododecanoyl-acp + ACP | cytosol | 2.3.1.179, 2.3.1.41 | OCPOBL_03330 or OCPOBL_12785 or OCPOBL_15085 or OCPOBL_27065 | -
(3R)-3-Hydroxydodecanoyl-[acyl-carrier-protein]:NADP+ oxidoreductase | NADP + D-3-Hydroxydodecanoyl-[acp] ⇌ H+ + NADPH + 3-oxododecanoyl-acp | cytosol | 2.3.1.86 | OCPOBL_15085 or OCPOBL_15240 or OCPOBL_21570 or OCPOBL_27065 | -
Tetradecanoyl-[acyl-carrier protein]:malonyl-[acyl-carrier-protein] C-acyltransferase (decarboxylating) | H+ + Myristoyl-ACP + Malonyl-acyl-carrierprotein- → CO2 + 3-oxohexadecanoyl-acp + ACP | cytosol | 2.3.1.179, 2.3.1.41 | OCPOBL_03330 or OCPOBL_12785 or OCPOBL_15085 or OCPOBL_27065 | -
(3R)-3-Hydroxypalmitoyl-[acyl-carrier-protein]:NADP+ oxidoreductase | NADP + R-3-hydroxypalmitoyl-acyl-carrierprotein- ⇌ H+ + NADPH + 3-oxohexadecanoyl-acp | cytosol | 2.3.1.86 | OCPOBL_15085 or OCPOBL_15240 or OCPOBL_21570 or OCPOBL_27065 | -
butyryl-[acyl-carrier protein]:malonyl-[acyl-carrier-protein] C-acyltransferase (decarboxylating) | H+ + Butyryl-ACP + Malonyl-acyl-carrierprotein- → CO2 + 3-Oxohexanoyl-[acp] + ACP | cytosol | 2.3.1.179, 2.3.1.41 | OCPOBL_03330 or OCPOBL_12785 or OCPOBL_15085 or OCPOBL_27065 | -
(3R)-3-Hydroxyhexanoyl-[acyl-carrier-protein]:NADP+ oxidoreductase | NADP + D-3-Hydroxyhexanoyl-[acp] ⇌ H+ + NADPH + 3-Oxohexanoyl-[acp] | cytosol | 2.3.1.86 | OCPOBL_15085 or OCPOBL_15240 or OCPOBL_21570 or OCPOBL_27065 | -
hexanoyl-[acyl-carrier protein]:malonyl-[acyl-carrier-protein] C-acyltransferase (decarboxylating) | H+ + Hexanoyl-ACP + Malonyl-acyl-carrierprotein- → CO2 + 3-oxooctanoyl-acp + ACP | cytosol | 2.3.1.179, 2.3.1.41 | OCPOBL_03330 or OCPOBL_12785 or OCPOBL_15085 or OCPOBL_27065 | -
(3R)-3-Hydroxyoctanoyl-[acyl-carrier-protein]:NADP+ oxidoreductase | NADP + (R)-3-Hydroxyoctanoyl-[acyl-carrier protein] ⇌ H+ + NADPH + 3-oxooctanoyl-acp | cytosol | 2.3.1.86 | OCPOBL_15085 or OCPOBL_15240 or OCPOBL_21570 or OCPOBL_27065 | -
3-oxoacyl-[acyl-carrier-protein] synthase (n-C12:1) | H+ + Malonyl-acyl-carrierprotein- + cis-dec-3-enoyl-[acyl-carrier protein] → CO2 + ACP + 3-oxo-cis-dodec-5-enoyl-[acyl-carrier protein] | cytosol | 2.3.1.179, 2.3.1.41 | OCPOBL_03330 | -
3-oxoacyl-[acyl-carrier-protein] reductase (n-C12:1) | H+ + NADPH + 3-oxo-cis-dodec-5-enoyl-[acyl-carrier protein] ⇌ NADP + (R)-3-hydroxy-cis-dodec-5-enoyl-[acyl-carrier protein] | cytosol | 1.1.1.100 | OCPOBL_15240 or OCPOBL_21570 | -
3-hydroxyacyl-[acyl-carrier-protein] dehydratase (n-C12:1) | (R)-3-hydroxy-cis-dodec-5-enoyl-[acyl-carrier protein] → H2O + trans-3-cis-5-dodecenoyl-[acyl-carrier protein] | cytosol | 4.2.1.59, 4.2.1.58, 4.2.1.60, 4.2.1.61 | OCPOBL_03340 | -
enoyl-[acyl-carrier-protein] reductase (NADH) (n-C12:1) | H+ + NADH + trans-3-cis-5-dodecenoyl-[acyl-carrier protein] ⇌ NAD + cis-dodec-5-enoyl-[acyl-carrier protein] | cytosol | 1.3.1.9 | OCPOBL_12825 | -
3-oxoacyl-[acyl-carrier-protein] synthase (n-C14:1) | H+ + Malonyl-acyl-carrierprotein- + cis-dodec-5-enoyl-[acyl-carrier protein] → CO2 + ACP + 3-oxo-cis-myristol-7-eoyl-[acyl-carrier protein] | cytosol | 2.3.1.179, 2.3.1.41 | OCPOBL_03330 | -
3-oxoacyl-[acyl-carrier-protein] reductase (n-C14:1) | H+ + NADPH + 3-oxo-cis-myristol-7-eoyl-[acyl-carrier protein] ⇌ NADP + (R)-3-hydroxy-cis-myristol-7-eoyl-[acyl-carrier protein] | cytosol | 1.1.1.100 | OCPOBL_15240 or OCPOBL_21570 | -
3-hydroxyacyl-[acyl-carrier-protein] dehydratase (n-C14:1) | (R)-3-hydroxy-cis-myristol-7-eoyl-[acyl-carrier protein] → H2O + trans-3-cis-7-myristoleoyl-[acyl-carrier protein] | cytosol | 4.2.1.59, 4.2.1.58, 4.2.1.60, 4.2.1.61 | OCPOBL_03340 | -
enoyl-[acyl-carrier-protein] reductase (NADH) (n-C14:1) | H+ + NADH + trans-3-cis-7-myristoleoyl-[acyl-carrier protein] ⇌ NAD + Tetradecenoyl-ACP | cytosol | 1.3.1.9 | OCPOBL_12825 | -
3-oxoacyl-[acyl-carrier-protein] synthase (n-C16:1) | H+ + Malonyl-acyl-carrierprotein- + Tetradecenoyl-ACP → CO2 + ACP + 3-oxo-cis-palm-9-eoyl-[acyl-carrier protein] | cytosol | 2.3.1.179, 2.3.1.41 | OCPOBL_03330 | -
3-oxoacyl-[acyl-carrier-protein] reductase (n-C16:1) | H+ + NADPH + 3-oxo-cis-palm-9-eoyl-[acyl-carrier protein] ⇌ NADP + (R)-3-hydroxy-cis-palm-9-eoyl-[acyl-carrier protein] | cytosol | 1.1.1.100 | OCPOBL_15240 or OCPOBL_21570 | -
3-hydroxyacyl-[acyl-carrier-protein] dehydratase (n-C16:1) | (R)-3-hydroxy-cis-palm-9-eoyl-[acyl-carrier protein] → H2O + trans-3-cis-9-palmitoleoyl-[acyl-carrier protein] | cytosol | 4.2.1.59, 4.2.1.58, 4.2.1.60, 4.2.1.61 | OCPOBL_03340 | -
enoyl-[acyl-carrier-protein] reductase (NADH) (n-C16:1) | H+ + NADH + trans-3-cis-9-palmitoleoyl-[acyl-carrier protein] ⇌ NAD + Hexadecenoyl-ACP | cytosol | 1.3.1.9 | OCPOBL_12825 | -
3-oxoacyl-[acyl-carrier-protein] synthase (n-C18:1) | H+ + Malonyl-acyl-carrierprotein- + Hexadecenoyl-ACP → CO2 + ACP + 3-oxo-cis-vacc-11-enoyl-[acyl-carrier protein] | cytosol | 2.3.1.179, 2.3.1.41 | OCPOBL_03330 | -
3-oxoacyl-[acyl-carrier-protein] reductase (n-C18:1) | H+ + NADPH + 3-oxo-cis-vacc-11-enoyl-[acyl-carrier protein] ⇌ NADP + (R)-3-hydroxy-cis-vacc-11-enoyl-[acyl-carrier protein] | cytosol | 1.1.1.100 | OCPOBL_15240 or OCPOBL_21570 | -
3-hydroxyacyl-[acyl-carrier-protein] dehydratase (n-C18:1) | (R)-3-hydroxy-cis-vacc-11-enoyl-[acyl-carrier protein] → H2O + trans-3-cis-11-vacceoyl-[acyl-carrier protein] | cytosol | 4.2.1.59, 4.2.1.58, 4.2.1.60, 4.2.1.61 | OCPOBL_03340 | -
enoyl-[acyl-carrier-protein] reductase (NADH) (n-C18:1) | H+ + NADH + trans-3-cis-11-vacceoyl-[acyl-carrier protein] ⇌ NAD + Octadecenoyl-ACP | cytosol | 1.3.1.9 | OCPOBL_12825 | -
3-oxoacyl-[acyl-carrier-protein] synthase (n-C18:0) | H+ + Malonyl-acyl-carrierprotein- + Palmitoyl-ACP → CO2 + ACP + 3-Oxooctadecanoyl-[acyl-carrier protein] | cytosol | 2.3.1.179, 2.3.1.41 | OCPOBL_03330 | -
3-oxoacyl-[acyl-carrier-protein] reductase (n-C18:0) | H+ + NADPH + 3-Oxooctadecanoyl-[acyl-carrier protein] ⇌ NADP + R-3-Hydroxyoctadecanoyl-acyl-carrierprotein- | cytosol | 1.1.1.100 | OCPOBL_15240 or OCPOBL_21570 | -
3-hydroxyacyl-[acyl-carrier-protein] dehydratase (n-C18:0) | R-3-Hydroxyoctadecanoyl-acyl-carrierprotein- → H2O + trans-octadec-2-enoyl-[acyl-carrier protein] | cytosol | 4.2.1.59, 4.2.1.58, 4.2.1.60, 4.2.1.61 | OCPOBL_03340 | -
b-ketoacyl synthetase (Iso-C14:0) | 12 H+ + 8 NADPH + 4 Malonyl-acyl-carrierprotein- + Iso-C6:0 ACP → 4 H2O + 4 CO2 + 8 NADP + 4 ACP + Iso-C14:0 ACP | cytosol | 2.3.1.179, 2.3.1.41 | OCPOBL_03330 | -
b-ketoacyl synthetase (Iso-C15:0) | 12 H+ + 8 NADPH + 4 Malonyl-acyl-carrierprotein- + Iso-C7:0 ACP → 4 H2O + 4 CO2 + 8 NADP + 4 ACP + iso-C15:0 ACP | cytosol | 2.3.1.179, 2.3.1.41 | OCPOBL_03330 | -
b-ketoacyl synthetase (C15:0) | 15 H+ + 10 NADPH + 5 Malonyl-acyl-carrierprotein- + Fatty Acid (n-C5:0 ACP) → 5 H2O + 5 CO2 + 10 NADP + 5 ACP + pentadecanoyl-ACP (n-C15:0ACP) | cytosol | 2.3.1.179, 2.3.1.41 | OCPOBL_03330 | -
b-ketoacyl synthetase (Iso-C16:0) | 15 H+ + 10 NADPH + 5 Malonyl-acyl-carrierprotein- + Iso-C6:0 ACP → 5 H2O + 5 CO2 + 10 NADP + 5 ACP + Iso-C16:0 ACP | cytosol | 2.3.1.179, 2.3.1.41 | OCPOBL_03330 | -
b-ketoacyl synthetase (C17:0) | 18 H+ + 12 NADPH + 6 Malonyl-acyl-carrierprotein- + Fatty Acid (n-C5:0 ACP) → 6 H2O + 6 CO2 + 12 NADP + 6 ACP + heptadecanoyl-ACP (n-C17:0ACP) | cytosol | 2.3.1.179, 2.3.1.41 | OCPOBL_03330 | -
(3R)-3-Hydroxybutanoyl-[acyl-carrier-protein] hydro-lyase | (R)-3-Hydroxybutanoyl-[acyl-carrier protein] → H2O + But-2-enoyl-[acyl-carrier protein] | cytosol | 4.2.1.59, 4.2.1.58, 4.2.1.60, 4.2.1.61 | OCPOBL_03340 | -
Butyryl-[acyl-carrier protein]:malonyl-CoA C-acyltransferase(decarboxylating, oxoacyl- and enoyl-reducing) | H+ + NADH + But-2-enoyl-[acyl-carrier protein] → NAD + Butyryl-ACP | cytosol | 1.3.1.9 | OCPOBL_12825 or OCPOBL_15085 or OCPOBL_27065 | -
3-hydroxyacyl-[acyl-carrier-protein] dehydratase (n-C4:0) | (R)-3-Hydroxyacyl-[acyl-carrier protein] ⇌ H2O + But-2-enoyl-[acyl-carrier protein] | cytosol | 4.2.1.59, 4.2.1.58, 4.2.1.60, 4.2.1.61 | OCPOBL_03340 | -
(3R)-3-Hydroxybutanoyl-[acyl-carrier-protein] hydro-lyase | D-3-Hydroxyhexanoyl-[acp] ⇌ H2O + (2E)-Hexenoyl-[acp] | cytosol | 2.3.1.86 | OCPOBL_03340 or OCPOBL_15085 or OCPOBL_27065 | -
Hexanoyl-[acyl-carrier protein]:malonyl-CoA C-acyltransferase(decarboxylating, oxoacyl- and enoyl-reducing) | H+ + NADH + (2E)-Hexenoyl-[acp] → NAD + Hexanoyl-ACP | cytosol | 1.3.1.9 | OCPOBL_12825 or OCPOBL_15085 or OCPOBL_27065 | -
(3R)-3-Hydroxypalmitoyl-[acyl-carrier-protein] hydro-lyase | R-3-hydroxypalmitoyl-acyl-carrierprotein- ⇌ H2O + (2E)-Hexadecenoyl-[acp] | cytosol | 2.3.1.86 | OCPOBL_03340 or OCPOBL_15085 or OCPOBL_27065 | -
Hexadecanoyl-[acyl-carrier protein]:malonyl-CoA C-acyltransferase(decarboxylating, oxoacyl- and enoyl-reducing) | H+ + NADH + (2E)-Hexadecenoyl-[acp] → NAD + hexadecanoyl-acp | cytosol | 1.3.1.9 | OCPOBL_12825 or OCPOBL_15085 or OCPOBL_27065 | -
trans hexadecenoyl-[acp] reductase | H+ + NADH + (2E)-Hexadecenoyl-[acp] → NAD + Palmitoyl-ACP | cytosol | 1.3.1.9 | OCPOBL_12825 | -
(3R)-3-Hydroxybutanoyl-[acyl-carrier-protein] hydro-lyase | (R)-3-Hydroxyoctanoyl-[acyl-carrier protein] → H2O + (2E)-Octenoyl-[acp] | cytosol | 2.3.1.86 | OCPOBL_03340 or OCPOBL_15085 or OCPOBL_27065 | -
Octanoyl-[acyl-carrier protein]:malonyl-CoA C-acyltransferase(decarboxylating, oxoacyl- and enoyl-reducing) | H+ + NADH + (2E)-Octenoyl-[acp] → NAD + Octanoyl-ACP | cytosol | 1.3.1.9 | OCPOBL_12825 or OCPOBL_15085 or OCPOBL_27065 | -
(3R)-3-Hydroxypalmitoyl-[acyl-carrier-protein] hydro-lyase | HMA ⇌ H2O + (2E)-Tetradecenoyl-[acp] | cytosol | 2.3.1.86 | OCPOBL_03340 or OCPOBL_15085 or OCPOBL_27065 | -
Tetradecanoyl-[acyl-carrier protein]:malonyl-CoA C-acyltransferase(decarboxylating, oxoacyl- and enoyl-reducing) | H+ + NADH + (2E)-Tetradecenoyl-[acp] → NAD + Myristoyl-ACP | cytosol | 1.3.1.9 | OCPOBL_12825 or OCPOBL_15085 or OCPOBL_27065 | -
acyl-[acyl-carrier-protein]:NAD+ oxidoreductase | H+ + NADH + trans-2,3-Dehydroacyl-[acyl-carrier protein] → NAD + Acyl-[acyl-carrier protein] | cytosol | 1.3.1.9 | OCPOBL_12825 | -
S-Adenosyl-L-methionine:unsaturated-phospholipid methyltransferase (cyclizing) | S-Adenosyl-L-methionine + Phospholipid olefinic fatty acid → H+ + S-Adenosyl-homocysteine + Phospholipid cyclopropane fatty acid | cytosol | 2.1.1.79 | OCPOBL_00305 | -
(3R)-3-Hydroxypalmitoyl-[acyl-carrier protein] hydro-lyase | R-3-hydroxypalmitoyl-acyl-carrierprotein- ⇌ H2O + 2-Hexadecenoyl-[acyl-carrier protein] | cytosol | 4.2.1.59, 4.2.1.58, 4.2.1.60, 4.2.1.61 | OCPOBL_03340 | -
rxn07579 | H+ + NADH + (2E)-Octadecenoyl-[acp] → NAD + Stearoyl-[acyl-carrier protein] | cytosol | 1.3.1.9 | OCPOBL_12825 | -
cyclopropane fatty acid synthase (Phosphatidylethanolamine, n-C16:0) | 2 S-Adenosyl-L-methionine + phosphatidylethanolamine dihexadec-9enoyl → 3 H+ + 2 S-Adenosyl-homocysteine + cyclopropane phosphatidylethanolamine dihexadec-9,10-cyclo-anoyl | cytosol | 2.1.1.79 | OCPOBL_00305 | -
cyclopropane fatty acid synthase (Phosphatidylglycerol, n-C16:0) | 2 S-Adenosyl-L-methionine + Phosphatidylglycerol dihexadec-9-enoyl → 2 H+ + 2 S-Adenosyl-homocysteine + cyclopropane phosphatidylglycerol dihexadec-9,10-cyclo-anoyl | cytosol | 2.1.1.79 | OCPOBL_00305 | -
cyclopropane fatty acid synthase (Phosphatidylethanolamine, n-C18:0) | 2 S-Adenosyl-L-methionine + phosphatidylethanolamine dioctadec-11-enoyl → 3 H+ + 2 S-Adenosyl-homocysteine + cyclopropane phosphatidylethanolamine dioctadec-11,12-cyclo-anoyl | cytosol | 2.1.1.79 | OCPOBL_00305 | -
cyclopropane fatty acid synthase (Phosphatidylglycerol, n-C18:0) | 2 S-Adenosyl-L-methionine + Phosphatidylglycerol dioctadec-11-enoyl → 2 H+ + 2 S-Adenosyl-homocysteine + cyclopropane phosphatidylglycerol dioctadec-11,12-cyclo-anoyl | cytosol | 2.1.1.79 | OCPOBL_00305 | -
butanoyl-CoA:carbon-dioxide ligase (ADP-forming) | 4 H+ + ATP + H2CO3 + Butyryl-CoA → Phosphate + ADP + Ethylmalonyl-CoA | cytosol | 6.4.1.3 | OCPOBL_06145 | -

Genes: OCPOBL_06145, OCPOBL_12825, OCPOBL_15085, OCPOBL_27065, OCPOBL_03340, OCPOBL_15240, OCPOBL_21570, OCPOBL_03330, OCPOBL_12785, OCPOBL_06040, OCPOBL_03320, OCPOBL_08960, OCPOBL_00305